One subsystem of 1563.0 (lanl/friendlyNets), a genome-scale metabolic model of Desulfosporosinus orientis: 4 reactions and 9 genes.
The model file names no subsystems; reactions are grouped by the subsystem or pathway that their identifiers have in BiGG, VMH, KEGG or MetaCyc, so a group may be only a fragment of its pathway.

1. ATP:D-xylulose 5-phosphotransferase, EC 2.7.1.17
   D-Lyxulose + ATP => D-Xylulose5-phosphate + ADP + H+  (cytosol)
   Genes: AET68418.1

2. UTP:alpha-D-glucose-1-phosphate uridylyltransferase, EC 2.7.7.9
   UTP + Glucose-1-phosphate => PPi + UDP-glucose  (cytosol)
   Genes: AET70499.1 or AET70722.1 or AET69083.1

3. UDP-glucose:NAD+ 6-oxidoreductase, EC 1.1.1.22
   H2O + 2 NAD + UDP-glucose <=> UDPglucuronate + 2 NADH + 3 H+  (cytosol)
   Genes: AET67491.1

4. D-altronate hydro-lyase (2-dehydro-3-deoxy-D-gluconate-forming), EC 4.2.1.7
   D-Altronate => 2-keto-3-deoxygluconate + H2O  (cytosol)
   Genes: AET67143.1 or AET68549.1 or AET68550.1 or AET67144.1

Subsystem: Pentose and glucuronate interconversions